Tryptophan metabolism in an organism or community that the file does not name
Subsystem of Scerevisiae_iND750 (cnapy-org/metabolic-pathway-maps), a genome-scale metabolic model of an organism or community that the file does not name. It holds 10 reactions.
The model file names no subsystems; reactions are grouped by the subsystem or pathway that their identifiers have in BiGG, VMH, KEGG or MetaCyc, so a group may be only a fragment of its pathway.

1. aldehyde dehydrogenase (indole-3-acetaldehyde, NAD), mitochondrial (ALDD20xm), EC 1.2.1.3
   H2O + Indole-3-acetaldehyde + NAD+ → 2 H+ + Indole-3-acetate + NADH  (mitochondria)

2. acetyl-CoA C-acetyltransferase, mitochondrial (ACACT1m), EC 2.3.1.9
   2 Acetyl-CoA → Acetoacetyl-CoA + CoA  (mitochondria)

3. L-Tryptophan:oxygen 2,3-oxidoreductase (decyclizing) (TRPO2), EC 1.13.11.11, 1.13.11.52
   O2 + L-Tryptophan → L-Formylkynurenine  (cytosol)

4. N-Formyl-L-kynurenine amidohydrolase (FKYNH), EC 3.5.1.9
   L-Formylkynurenine + H2O → L-Kynurenine + Formate + H+  (cytosol)

5. kynureninase (KYN), EC 3.7.1.3
   L-Kynurenine + H2O → L-Alanine + Anthranilate + H+  (cytosol)

6. kynurenine 3-monooxygenase (KYN3OX), EC 1.14.13.9
   L-Kynurenine + H+ + NADPH + O2 → H2O + 3-Hydroxy-L-kynurenine + NADP+  (cytosol)

7. _3-Hydroxy-L-kynurenine hydrolase (HKYNH), EC 3.7.1.3
   H2O + 3-Hydroxy-L-kynurenine → 3-Hydroxyanthranilate + L-Alanine  (cytosol)

8. _3-hydroxyanthranilate 3,4-dioxygenase (3HAO), EC 1.13.11.6
   3-Hydroxyanthranilate + O2 → 2-Amino-3-carboxymuconate semialdehyde + H+  (cytosol)

9. picolinic acid decarboxylase (PCLAD), EC 4.1.1.45
   2-Amino-3-carboxymuconate semialdehyde + H+ → 2-Aminomuconate 6-semialdehyde + CO2  (cytosol)

10. aminomuconate-semialdehyde dehydrogenase (AM6SAD), EC 1.2.1.32
   2-Aminomuconate 6-semialdehyde + H2O + NAD+ → 2-Aminomuconate + 2 H+ + NADH  (cytosol)